One subsystem of 1496.3071.PATRIC.KEGGprot.bhi (csbl/cdifficile_diet_interactions), a genome-scale metabolic model of an organism or community that the file does not name: 22 reactions and 15 genes.
The model file names no subsystems; reactions are grouped by the subsystem or pathway that their identifiers have in BiGG, VMH, KEGG or MetaCyc, so a group may be only a fragment of its pathway.
Identifiers like ipo:Ilyop_2170 are KEGG genes, often of other species, which seem to stand in for this genome's matching genes.

1. Acyl-Coenzyme A Ligase, EC 6.2.1.3
   Palmitate + ATP + CoA -> Palmitoyl-CoA + PPi + AMP + H+  (cytosol)
   Genes: ipo:Ilyop_2170 or csr:Cspa_c50310 or cdy:F3K33_18190 or bgm:CAL15_20670

2. 3-Oxo-Dodecanoyl-[Acyl-Carrier Protein] Reductase, EC 1.1.1.100, 2.3.1.85, 2.3.1.86
   D-3-Hydroxydodecanoyl-[acp] + NADP <-> 3-oxododecanoyl-acp + NADPH  (cytosol)
   Genes: bhy:BHWA1_00910 or dwd:DSCW_59070 or cdf:CD630_11820 or cdf:CD630_25770

3. 3-oxo-dodecanoyl-[acyl-carrier protein] synthase, EC 2.3.1.179, 2.3.1.180, 2.3.1.41
   Decanoyl-ACP + Malonyl-acyl-carrierprotein- <-> CO2 + 3-oxododecanoyl-acp + ACP  (cytosol)
   Genes: cdf:CD630_11840

4. 3-oxo-hexanoyl-[acyl-carrier protein] synthase, EC 2.3.1.179, 2.3.1.180, 2.3.1.41
   Butyryl-ACP + Malonyl-acyl-carrierprotein- <-> CO2 + 3-Oxohexanoyl-[acp] + ACP  (cytosol)
   Genes: cdf:CD630_11840

5. 3-Hydroxyhexanoyl-[Acyl-Carrier Protein] Reductase, EC 1.1.1.100, 2.3.1.85, 2.3.1.86
   D-3-Hydroxyhexanoyl-[acp] + NADP <-> 3-Oxohexanoyl-[acp] + NADPH  (cytosol)
   Genes: bhy:BHWA1_00910 or dwd:DSCW_59070 or cdf:CD630_11820 or cdf:CD630_25770

6. 3-oxo-decanoyl-[acyl-carrier protein] synthase, EC 2.3.1.179, 2.3.1.180, 2.3.1.41
   Octanoyl-ACP + Malonyl-acyl-carrierprotein- <-> 3-oxodecanoyl-acp + CO2 + ACP  (cytosol)
   Genes: cdf:CD630_11840

7. Beta-Ketoacyl-Acp Synthetase, EC 2.3.1.179, 2.3.1.180, 2.3.1.41
   Dodecanoyl-ACP + Malonyl-acyl-carrierprotein- <-> CO2 + 3-oxotetradecanoyl-acp + ACP  (cytosol)
   Genes: cdf:CD630_11840

8. 3-Oxo-Meristoyl-[Acyl-Carrier Protein] Reductase, EC 1.1.1.100, 2.3.1.85, 2.3.1.86
   HMA + NADP <-> 3-oxotetradecanoyl-acp + NADPH  (cytosol)
   Genes: bhy:BHWA1_00910 or dwd:DSCW_59070 or cdf:CD630_11820 or cdf:CD630_25770

9. 3-oxo-octanoyl-[acyl-carrier protein] synthase, EC 2.3.1.179, 2.3.1.180, 2.3.1.41
   H+ + Hexanoyl-ACP + Malonyl-acyl-carrierprotein- <-> 3-oxooctanoyl-acp + CO2 + ACP  (cytosol)
   Genes: cdf:CD630_11840

10. Acetoacetyl-[Acyl-Carrier Protein] Synthase, EC 2.3.1.179, 2.3.1.180, 2.3.1.41
   Acetyl-ACP + Malonyl-acyl-carrierprotein- <-> Acetoacetyl-ACP + CO2 + ACP  (cytosol)
   Genes: cdf:CD630_11840

11. 3-Oxoacyl-[Acyl-Carrier-Protein] Synthase Homolog, EC 2.3.1.-, 2.3.1.179, 2.3.1.41
   hexadecanoyl-acp + H+ + Malonyl-acyl-carrierprotein- <-> 3-Oxostearoyl-[acp] + CO2 + ACP  (cytosol)
   Genes: cdf:CD630_11840

12. ACCOACr, EC 6.4.1.2
   ATP + Acetyl-CoA + H2CO3 -> Malonyl-CoA + ADP + Phosphate + H+  (cytosol)
   Genes: cdf:CD630_19360 or cdf:CD630_19380 or cdf:CD630_19370 or cdf:CD630_19390

13. Trans Dodec-2-Enoyl-[Acp] Reductase, EC 1.3.1.9, 2.3.1.86
   Dodecanoyl-ACP + NAD <-> (2E)-Dodecenoyl-[acp] + NADH + 2 H+  (cytosol)
   Genes: cdf:CD630_11800

14. Fatty-Acid Synthase, EC 2.3.1.85, 2.3.1.86, 4.2.1.58
   D-3-Hydroxydodecanoyl-[acp] <-> H2O + (2E)-Dodecenoyl-[acp]  (cytosol)
   Genes: cdf:CD630_01280

15. Trans Oct-2-Enoyl-[Acp] Reductase, EC 1.3.1.9, 2.3.1.86
   Octanoyl-ACP + NAD <-> (2E)-Octenoyl-[acp] + NADH + H+  (cytosol)
   Genes: cdf:CD630_11800

16. Fatty-Acid Synthase, EC 2.3.1.85, 2.3.1.86, 4.2.1.58
   (R)-3-Hydroxyoctanoyl-[acyl-carrier protein] <-> H2O + (2E)-Octenoyl-[acp]  (cytosol)
   Genes: cdf:CD630_01280

17. Trans Hex-2-Enoyl-[Acp]-Reductase, EC 1.3.1.9, 2.3.1.86
   Hexanoyl-ACP + NAD <-> (2E)-Hexenoyl-[acp] + NADH + H+  (cytosol)
   Genes: cdf:CD630_11800

18. Fatty-Acid Synthase, EC 2.3.1.85, 2.3.1.86, 4.2.1.58
   D-3-Hydroxyhexanoyl-[acp] <-> H2O + (2E)-Hexenoyl-[acp]  (cytosol)
   Genes: cdf:CD630_01280

19. Fatty-Acid Synthase, EC 2.3.1.85, 2.3.1.86, 4.2.1.58
   (R)-3-Hydroxydecanoyl-[acyl-carrier protein] <-> (2E)-Decenoyl-[acp] + H2O + H+  (cytosol)
   Genes: cdf:CD630_01280

20. Crotonoyl-[Acyl-Carrier-Protein] Hydratase, EC 4.2.1.58
   (R)-3-Hydroxybutanoyl-[acyl-carrier protein] <-> But-2-enoyl-[acyl-carrier protein] + H2O  (cytosol)
   Genes: cdf:CD630_01280

21. Fatty-Acid Synthase, EC 2.3.1.85, 2.3.1.86, 4.2.1.59
   HMA <-> (2E)-Tetradecenoyl-[acp] + H2O  (cytosol)
   Genes: cdf:CD630_01280

22. Fatty-Acid Synthase, EC 2.3.1.85, 2.3.1.86, 4.2.1.61
   R-3-hydroxypalmitoyl-acyl-carrierprotein- + 2 H+ <-> (2E)-Hexadecenoyl-[acp] + H2O  (cytosol)
   Genes: cdf:CD630_01280

Subsystem: Fatty acid biosynthesis